A KEGG organism pathway
Organism: Bifidobacterium longum subsp. infantis ATCC 15697 (JGI) (Prokaryotes > Bacteria > Actinomycetota > Bifidobacterium)
Genes are placed on KEGG's reference pathway by orthology. The organism may not use every step.

Reactions:
- Propanoyl-CoA => (S)-Methylmalonyl-CoA. ATP + Propanoyl-CoA + HCO3- <=> ADP + Orthophosphate + (S)-Methylmalonyl-CoA (R01859, EC 6.4.1.3). Catalysed by propionyl-CoA carboxylase beta subunit: Blon_2285; acetyl-CoA/propionyl-CoA/long-chain acyl-CoA carboxylase, biotin carboxylase, biotin carboxyl carrier protein: Blon_2286.
- (Z)-But-2-ene-1,2,3-tricarboxylate <=> (2S,3R)-3-Hydroxybutane-1,2,3-tricarboxylate. (2S,3R)-3-Hydroxybutane-1,2,3-tricarboxylate <=> (Z)-But-2-ene-1,2,3-tricarboxylate + H2O (R04425, EC 4.2.1.99). Catalysed by aconitate hydratase A / 2-methylisocitrate dehydratase: Blon_0932.
- Propanoyl phosphate <=> Propanoyl-CoA. Propanoyl-CoA + Orthophosphate <=> Propanoyl phosphate + CoA (R00921, EC 2.3.1.8). Catalysed by phosphate acetyltransferase: Blon_1730.
- 2-Oxobutanoate <=> Propanoyl-CoA. 2-Oxobutanoate + CoA <=> Propanoyl-CoA + Formate (R06987, EC 2.3.1.54). Catalysed by formate C-acetyltransferase: Blon_1715.
- Enzyme N6-(dihydrolipoyl)lysine => Enzyme N6-(lipoyl)lysine. Enzyme N6-(dihydrolipoyl)lysine + NAD+ <=> Enzyme N6-(lipoyl)lysine + NADH + H+ (R07618, EC 1.8.1.4). Catalysed by dihydrolipoyl dehydrogenase: Blon_1891.
- Propanoate <=> Propanoyl phosphate. ATP + Propanoate <=> ADP + Propanoyl phosphate (R01353, EC 2.7.2.1). Catalysed by acetate kinase: Blon_1731.
- Acetyl-CoA => Malonyl-CoA. ATP + Acetyl-CoA + HCO3- <=> ADP + Orthophosphate + Malonyl-CoA (R00742, EC 6.4.1.2). Catalysed by acetyl-CoA/propionyl-CoA/long-chain acyl-CoA carboxylase, biotin carboxylase, biotin carboxyl carrier protein: Blon_2286.
- Succinate <=> Succinyl-CoA. ATP + Succinate + CoA <=> ADP + Orthophosphate + Succinyl-CoA (R00405, EC 6.2.1.5). Catalysed by succinyl-CoA synthetase alpha subunit: Blon_1162; succinyl-CoA synthetase beta subunit: Blon_1161.
- 2-Hydroxybutanoic acid <=> 2-Oxobutanoate. 2-Hydroxybutanoic acid + NAD+ <=> 2-Oxobutanoate + NADH + H+ (R01000, EC 1.1.1.27). Catalysed by L-lactate dehydrogenase: Blon_0840, Blon_1090.
- Propane-1,2-diol <=> (S)-Lactaldehyde. Propane-1,2-diol + NAD+ <=> (S)-Lactaldehyde + NADH + H+ (R02257, EC 1.1.1.77). Catalysed by lactaldehyde reductase: Blon_0540.

This pathway is Propanoate metabolism - Bifidobacterium longum subsp. infantis ATCC 15697 (JGI).
KEGG pathway bln00640
Class: Metabolism > Carbohydrate metabolism
